Cardiolipin Biosynthesis CL(i-14:0/i-13:0/a-21:0/i-16:0) (SMP0062051, PW063003)

Organism: Homo sapiens
Category: Disease

Summary
Cardiolipin (CL) is an important component of the inner mitochondrial membrane where it constitutes about 20% of the total lipid composition. It is essential for the optimal function of numerous enzymes that are involved in mitochondrial energy metabolism. (Wikipedia) Cardiolipin biosynthesis occurs mainly in the mitochondria, but there also exists an alternative synthesis route for CDP-diacylglycerol that takes place in the endoplasmic reticulum. This second route may supplement this pathway. All membrane-localized enzymes are coloured dark green in the image. First, dihydroxyacetone phosphate (or glycerone phosphate) from glycolysis is used by the cytosolic enzyme glycerol-3-phosphate dehydrogenase [NAD(+)] to synthesize sn-glycerol 3-phosphate. Second, the mitochondrial outer membrane enzyme glycerol-3-phosphate acyltransferase esterifies an acyl-group to the sn-1 position of sn-glycerol 3-phosphate to form 1-acyl-sn-glycerol 3-phosphate (lysophosphatidic acid or LPA). Third, the enzyme 1-acyl-sn-glycerol-3-phosphate acyltransferase converts LPA into phosphatidic acid (PA or 1,2-diacyl-sn-glycerol 3-phosphate) by esterifying an acyl-group to the sn-2 position of the glycerol backbone. PA is then transferred to the inner mitochondrial membrane to continue cardiolipin synthesis. Fourth, magnesium-dependent phosphatidate cytidylyltransferase catalyzes the conversion of PA into CDP-diacylglycerol. Fifth, CDP-diacylglycerol--glycerol-3-phosphate 3-phosphatidyltransferase synthesizes phosphatidylglycerophosphate (PGP). Sixth, phosphatidylglycerophosphatase and protein-tyrosine phosphatase dephosphorylates PGP to form phosphatidylglycerol (PG). Last, cardiolipin synthase catalyzes the synthesis of cardiolipin by transferring a phosphatidyl group from a second CDP-diacylglycerol to PG. It requires a divalent metal cation cofactor. Newly synthesized cardiolipins undergo remodeling, a process carried out by the enzyme tafazzin. A mutated tafazzin gene disrupts this post-synthetic remodeling and causes Barth syndrome (BTHS), an X-linked human disease (PMID: 16973164). BTHS patients seem to lack acyl specificity and consequently, many potential cardiolipin species can exist (PMID: 16226238).

Reactions
1. NADH + Dihydroxyacetone phosphate + Hydrogen Ion => NAD + Glycerol 3-phosphate; catalysed by Glycerol-3-phosphate dehydrogenase [NAD(+)], cytoplasmic (GPD1)
2. Isotetradecanoyl-CoA + Glycerol 3-phosphate => Coenzyme A + LPA(i-14:0/0:0); catalysed by Glycerol-3-phosphate acyltransferase 1, mitochondrial (GPAM)
3. LPA(i-14:0/0:0) + Isotridecanoyl-CoA => PA(i-14:0/i-13:0) + Coenzyme A; catalysed by 1-acyl-sn-glycerol-3-phosphate acyltransferase epsilon (AGPAT5)
4. PA(i-14:0/i-13:0) + Cytidine triphosphate => CDP-DG(i-14:0/i-13:0) + Pyrophosphate; catalysed by Phosphatidate cytidylyltransferase 2 (CDS2); EC 2.7.7.41
5. CDP-DG(i-14:0/i-13:0) + Glycerol 3-phosphate => Cytidine monophosphate + PGP(i-14:0/i-13:0); catalysed by CDP-diacylglycerol--glycerol-3-phosphate 3-phosphatidyltransferase, mitochondrial (PGS1); EC 2.7.8.5
6. Water + PGP(i-14:0/i-13:0) => PG(i-14:0/i-13:0) + Phosphate; catalysed by Phosphatidylglycerophosphatase and protein-tyrosine phosphatase 1 (PTPMT1)
7. PG(i-14:0/i-13:0) + CDP-DG(a-21:0/i-16:0) => Cytidine monophosphate + CL(i-14:0/i-13:0/a-21:0/i-16:0); catalysed by Cardiolipin synthase (CRLS1)

Linked pathways
Glycolysis via Dihydroxyacetone phosphate

Proteins
Phosphatidate cytidylyltransferase 2 (CDS2, O95674); Cardiolipin synthase (CRLS1, Q9UJA2); CDP-diacylglycerol--glycerol-3-phosphate 3-phosphatidyltransferase, mitochondrial (PGS1, Q32NB8); Glycerol-3-phosphate acyltransferase 1, mitochondrial (GPAM, Q9HCL2); Glycerol-3-phosphate dehydrogenase [NAD(+)], cytoplasmic (GPD1, P21695); Phosphatidylglycerophosphatase and protein-tyrosine phosphatase 1 (PTPMT1, Q8WUK0); 1-acyl-sn-glycerol-3-phosphate acyltransferase epsilon (AGPAT5, Q9NUQ2)

Metabolites
CDP-DG(a-21:0/i-16:0); CDP-DG(i-14:0/i-13:0); CL(i-14:0/i-13:0/a-21:0/i-16:0); Coenzyme A; Cytidine monophosphate; Cytidine triphosphate; Dihydroxyacetone phosphate; Glycerol 3-phosphate; Hydrogen Ion; Isotetradecanoyl-CoA; Isotridecanoyl-CoA; LPA(i-14:0/0:0); NAD; NADH; PA(i-14:0/i-13:0); PG(i-14:0/i-13:0); PGP(i-14:0/i-13:0); Phosphate; Pyrophosphate; Water

References
PMID 16678169, PMID 21173190, PMID 22409430, PMID 18238778, PMID 16460752, PMID 24549054, PMID 7772607, PMID 14702039, PMID 17974005